AGORA2 Salmonella enterica subsp enterica serovar Enteritidis str 77 1427: Glycerophospholipid metabolism (part 1 of 2)
Organism: Salmonella enterica subsp enterica serovar Enteritidis str 77 1427
189 reactions and 26 genes.

1. 14-methyl-hexa-decanoyl-ACP[acyl-carrier-protein] transferase, EC 2.3.1.180
   14-methyl-hexa-decanoyl-ACP + Coenzyme A ⇌ acyl carrier protein + fa12coa,Anteiso-C17:0 CoA Anteisoheptadecanoyl-CoA  (cytosol)
   Genes: SEEE1427_RS17380

2. 2-methylbutanoyl-CoA[acyl-carrier-protein] transferase, EC 2.3.1.180
   2-methylbutanoyl-CoA(4-) + acyl carrier protein ⇌ 2-methylbutanoyl-ACP,2-methylbutyryl-ACP + Coenzyme A  (cytosol)
   Genes: SEEE1427_RS17380

3. 12-methyl-tetra-decanoyl-ACP[acyl-carrier-protein] transferase, EC 2.3.1.180
   12-methyl-tetra-decanoyl-ACP + Coenzyme A ⇌ acyl carrier protein + fa4coa,Anteiso-C15:0 CoA Anteisopentadecanoyl-CoA  (cytosol)
   Genes: SEEE1427_RS17380

4. 2-methylpropionyl-CoA[acyl-carrier-protein] transferase, EC 2.3.1.180
   acyl carrier protein + isobutyryl-CoA(4-) ⇌ 2-methylpropionyl-ACP,isobutyryl-ACP + Coenzyme A  (cytosol)
   Genes: SEEE1427_RS17380

5. 14-methyl-pentadecanoyl-ACP[acyl-carrier-protein] transferase, EC 2.3.1.180
   14-methyl-pentadecanoyl-ACP + Coenzyme A ⇌ acyl carrier protein + fa6coa,Iso-C16:0 CoA Isohexadecanoyl-CoA  (cytosol)
   Genes: SEEE1427_RS17380

6. 15-methyl-hexa-decanoyl-ACP[acyl-carrier-protein] transferase, EC 2.3.1.180
   15-methyl-hexa-decanoyl-ACP + Coenzyme A ⇌ acyl carrier protein + fa11coa, Iso-C17:0 CoA Isoheptadecanoyl-CoA  (cytosol)
   Genes: SEEE1427_RS17380

7. 13-methyl-tetra-decanoyl-ACP[acyl-carrier-protein] transferase, EC 2.3.1.180
   13-methyl-tetra-decanoyl-ACP + Coenzyme A ⇌ acyl carrier protein + fa3coa,Iso-C15:0 CoA Isopentadecanoyl-CoA  (cytosol)
   Genes: SEEE1427_RS17380

8. 12-methyl-tridecanoyl-ACP[acyl-carrier-protein] transferase, EC 2.3.1.180
   12-methyl-tridecanoyl-ACP + Coenzyme A ⇌ acyl carrier protein + fa1coa,Iso-C14:0 CoA Isotetradecanoyl-CoA  (cytosol)
   Genes: SEEE1427_RS17380

9. 3-methylbutanoyl-CoA[acyl-carrier-protein] transferase, EC 2.3.1.180
   acyl carrier protein + Isovaleryl-CoA ⇌ 3-methylbutanoyl-ACP,isovaleryl-ACP + Coenzyme A  (cytosol)
   Genes: SEEE1427_RS17380

10. hexadecanoyl-ACP[acyl-carrier-protein] transferase, EC 2.3.1.180
   Coenzyme A + Palmitoyl-ACP (n-C16:0ACP) ⇌ acyl carrier protein + Palmitoyl-CoA (n-C16:0CoA)  (cytosol)
   Genes: SEEE1427_RS17380

11. stearyl-ACP[acyl-carrier-protein] transferase, EC 2.3.1.180
   Coenzyme A + Octadecanoyl-ACP (n-C18:0ACP) ⇌ acyl carrier protein + Stearoyl-CoA (n-C18:0CoA)  (cytosol)
   Genes: SEEE1427_RS17380

12. tetradecanoyl-ACP[acyl-carrier-protein] transferase, EC 2.3.1.180
   Coenzyme A + Myristoyl-ACP (n-C14:0ACP) ⇌ acyl carrier protein + Tetradecanoyl-CoA (n-C14:0CoA)  (cytosol)
   Genes: SEEE1427_RS17380

13. myristoyl-1-acylglycerol-3-phosphate O-acyltransferase, EC 2.3.1.51
   1-tetradecanoyl-sn-glycerol 3-phosphate + Tetradecanoyl-CoA (n-C14:0CoA) → Coenzyme A + 1,2-ditetradecanoyl-sn-glycerol 3-phosphate  (cytosol)
   Genes: SEEE1427_RS00755

14. CDP-diacylglycerol synthetase (n-C14:0), EC 2.7.7.41
   CTP + proton + 1,2-ditetradecanoyl-sn-glycerol 3-phosphate → CDP-1,2-ditetradecanoylglycerol + Diphosphate  (cytosol)
   Genes: SEEE1427_RS08880

15. CDP-Diacylglycerol pyrophostatase (n-C14:0), EC 3.6.1.26
   CDP-1,2-ditetradecanoylglycerol + Water → CMP + 2 proton + 1,2-ditetradecanoyl-sn-glycerol 3-phosphate  (cytosol)
   Genes: SEEE1427_RS05145

16. Phosphatidylglycerol synthase (n-C14:0), EC 2.7.8.5
   CDP-1,2-ditetradecanoylglycerol + Glycerol 3-phosphate → CMP + proton + Phosphatidylglycerophosphate (ditetradecanoyl, n-C14:0)  (cytosol)
   Genes: SEEE1427_RS13240

17. phosphatidylglycerol phosphate phosphatase (n-C14:0), EC 3.1.3.27
   Water + Phosphatidylglycerophosphate (ditetradecanoyl, n-C14:0) → Phosphatidylglycerol (ditetradecanoyl, n-C14:0) + hydrogenphosphate  (cytosol)
   Genes: SEEE1427_RS09790 or SEEE1427_RS14590

18. myristoyl-cardiolipin synthase, EC 2.7.8.-
   2 Phosphatidylglycerol (ditetradecanoyl, n-C14:0) ⇌ cardiolipin (tetratetradecanoyl, n-C14:0) + Glycerol  (cytosol)
   Genes: SEEE1427_RS14445 or SEEE1427_RS11655

19. palmitoyl-cardiolipin synthase, EC 2.7.8.-
   2 Phosphatidylglycerol (dihexadecanoyl, n-C16:0) ⇌ cardiolipin (tetrahexadecanoyl, n-C16:0) + Glycerol  (cytosol)
   Genes: SEEE1427_RS11655 or SEEE1427_RS14445

20. stearoyl-cardiolipin synthase, EC 2.7.8.-
   2 Phosphatidylglycerol (dioctadecanoyl, n-C18:0) ⇌ cardiolipin (tetraoctadecanoyl, n-C18:0) + Glycerol  (cytosol)
   Genes: SEEE1427_RS14445 or SEEE1427_RS11655

21. anteisopentadecanoyl-cardiolipin synthase, EC 2.7.8.-
   2 Phosphatidylglycerol (12-methyl-tetradecanoyl, anteiso-C15) ⇌ cardiolipin (12-methyl-tetradecanoyl, anteiso-C15) + Glycerol  (cytosol)
   Genes: SEEE1427_RS11655 or SEEE1427_RS14445

22. anteisoheptadecanoyl-cardiolipin synthase, EC 2.7.8.-
   2 Phosphatidylglycerol (14-methyl-hexadecanoyl, anteiso-C17) ⇌ cardiolipin (14-methyl-hexadecanoyl, anteiso-C17) + Glycerol  (cytosol)
   Genes: SEEE1427_RS14445 or SEEE1427_RS11655

23. isotetradecanoyl-cardiolipin synthase, EC 2.7.8.-
   2 Phosphatidylglycerol (12-methyltridecanoyl, iso-C14) ⇌ cardiolipin (12-methyl-tridecanoyl, iso-C14) + Glycerol  (cytosol)
   Genes: SEEE1427_RS14445 or SEEE1427_RS11655

24. isopentadecanoyl-cardiolipin synthase, EC 2.7.8.-
   2 Phosphatidylglycerol (13-methyltetradecanoyl, iso-C15) ⇌ cardiolipin (13-methyl-tetradecanoyl, iso-C15) + Glycerol  (cytosol)
   Genes: SEEE1427_RS11655 or SEEE1427_RS14445

25. isohexadecanoyl-cardiolipin synthase, EC 2.7.8.-
   2 Phosphatidylglycerol (14-methylpentadecanoyl, iso-C16) ⇌ cardiolipin (14-methyl-pentadecanoyl, iso-C16) + Glycerol  (cytosol)
   Genes: SEEE1427_RS11655 or SEEE1427_RS14445

26. isoheptadecanoyl-cardiolipin synthase, EC 2.7.8.-
   2 Phosphatidylglycerol (15-methyl-hexadecanoyl, iso-C17) ⇌ cardiolipin (15-methyl-hexadecanoyl, iso-C17) + Glycerol  (cytosol)
   Genes: SEEE1427_RS14445 or SEEE1427_RS11655

27. Glycerol dehydrogenase, EC 1.1.1.6
   Glycerol + Nicotinamide adenine dinucleotide → glycerone + proton + Nicotinamide adenine dinucleotide - reduced  (cytosol)
   Genes: SEEE1427_RS05385 or SEEE1427_RS02515 or SEEE1427_RS10645

28. Glycerol Kinase, EC 2.7.1.30
   ATP + Glycerol → ADP + Glycerol 3-phosphate + proton  (cytosol)
   Genes: SEEE1427_RS05250

29. glycerol-3-phosphate acyltransferase (C12:0), EC 2.3.1.15
   Dodecanoyl-ACP (n-C12:0ACP) + Glycerol 3-phosphate → 1-acyl-sn-glycerol 3-phosphate(2-) + acyl carrier protein  (cytosol)
   Genes: SEEE1427_RS05920 or (SEEE1427_RS00925 and SEEE1427_RS17390)

30. 1-tetradecanoyl-sn-glycerol 3-phosphate O-acyltransferase (n-C12:0), EC 2.3.1.51
   1-acyl-sn-glycerol 3-phosphate(2-) + Dodecanoyl-ACP (n-C12:0ACP) → acyl carrier protein + 1,2-didodecanoyl-sn-glycerol 3-phosphate  (cytosol)
   Genes: SEEE1427_RS00755

31. CDP-diacylglycerol synthetase (n-C12:0), EC 2.7.7.41
   CTP + proton + 1,2-didodecanoyl-sn-glycerol 3-phosphate → CDP-1,2-didodecanoylglycerol + Diphosphate  (cytosol)
   Genes: SEEE1427_RS08880

32. CDP-Diacylglycerol pyrophostatase (n-C12:0), EC 3.6.1.26
   CDP-1,2-didodecanoylglycerol + Water → CMP + 2 proton + 1,2-didodecanoyl-sn-glycerol 3-phosphate  (cytosol)
   Genes: SEEE1427_RS05145

33. Phosphatidylglycerol synthase (n-C12:0), EC 2.7.8.5
   CDP-1,2-didodecanoylglycerol + Glycerol 3-phosphate → CMP + proton + Phosphatidylglycerophosphate (didodecanoyl, n-C12:0)  (cytosol)
   Genes: SEEE1427_RS13240

34. phosphatidylglycerol phosphate phosphatase (n-C14:0), EC 3.1.3.27
   Water + Phosphatidylglycerophosphate (didodecanoyl, n-C12:0) → Phosphatidylglycerol (didodecanoyl, n-C12:0) + hydrogenphosphate  (cytosol)
   Genes: SEEE1427_RS09790 or SEEE1427_RS14590

35. Phosphatidylserine syntase (n-C12:0), EC 2.7.8.8
   CDP-1,2-didodecanoylglycerol + L-serine → CMP + proton + phosphatidylserine (didodecanoyl, n-C12:0)  (cytosol)
   Genes: SEEE1427_RS20865

36. Phosphatidylserine decarboxylase (n-C12:0), EC 4.1.1.65
   proton + phosphatidylserine (didodecanoyl, n-C12:0) → Carbon dioxide + phosphatidylethanolamine (didodecanoyl, n-C12:0)  (cytosol)
   Genes: SEEE1427_RS06500

37. Lysophospholipase L1 (2-acylglycerophosphotidate, n-C12:0), EC 3.1.1.5
   1-acyl-sn-glycerol 3-phosphate(2-) + Water → laurate + Glycerol 3-phosphate + proton  (cytosol)
   Genes: SEEE1427_RS04615

38. glycerol-3-phosphate acyltransferase (C14:0), EC 2.3.1.15
   Glycerol 3-phosphate + Myristoyl-ACP (n-C14:0ACP) → 1-tetradecanoyl-sn-glycerol 3-phosphate + acyl carrier protein  (cytosol)
   Genes: SEEE1427_RS05920 or (SEEE1427_RS00925 and SEEE1427_RS17390)

39. 1-tetradecanoyl-sn-glycerol 3-phosphate O-acyltransferase (n-C14:0), EC 2.3.1.51
   1-tetradecanoyl-sn-glycerol 3-phosphate + Myristoyl-ACP (n-C14:0ACP) → acyl carrier protein + 1,2-ditetradecanoyl-sn-glycerol 3-phosphate  (cytosol)
   Genes: SEEE1427_RS00755

40. Lysophospholipase L1 (2-acylglycerophosphotidate, n-C14:0), EC 3.1.1.5
   1-tetradecanoyl-sn-glycerol 3-phosphate + Water → Glycerol 3-phosphate + proton + tetradecanoate (n-C14:0)  (cytosol)
   Genes: SEEE1427_RS04615

41. glycerol-3-phosphate acyltransferase (C14:1), EC 2.3.1.15
   Glycerol 3-phosphate + cis-tetradec-7-enoyl-[acyl-carrier protein] (n-C14:1) → 1-tetradec-7-enoyl-sn-glycerol 3-phosphate + acyl carrier protein  (cytosol)
   Genes: SEEE1427_RS05920 or (SEEE1427_RS17390 and SEEE1427_RS00925)

42. 1-tetradec-7-enoyl-sn-glycerol 3-phosphate O-acyltransferase (n-C14:1), EC 2.3.1.51
   1-tetradec-7-enoyl-sn-glycerol 3-phosphate + cis-tetradec-7-enoyl-[acyl-carrier protein] (n-C14:1) → acyl carrier protein + 1,2-ditetradec-7-enoyl-sn-glycerol 3-phosphate  (cytosol)
   Genes: SEEE1427_RS00755

43. CDP-diacylglycerol synthetase (n-C14:1), EC 2.7.7.41
   CTP + proton + 1,2-ditetradec-7-enoyl-sn-glycerol 3-phosphate → CDP-1,2-ditetradec-7-enoylglycerol + Diphosphate  (cytosol)
   Genes: SEEE1427_RS08880

44. CDP-Diacylglycerol pyrophostatase (n-C14:1), EC 3.6.1.26
   CDP-1,2-ditetradec-7-enoylglycerol + Water → CMP + 2 proton + 1,2-ditetradec-7-enoyl-sn-glycerol 3-phosphate  (cytosol)
   Genes: SEEE1427_RS05145

45. Phosphatidylglycerol synthase (n-C14:1), EC 2.7.8.5
   CDP-1,2-ditetradec-7-enoylglycerol + Glycerol 3-phosphate → CMP + proton + Phosphatidylglycerophosphate (ditetradec-7-enoyl, n-C14:1)  (cytosol)
   Genes: SEEE1427_RS13240

46. phosphatidylglycerol phosphate phosphatase (n-C14:1), EC 3.1.3.27
   Water + Phosphatidylglycerophosphate (ditetradec-7-enoyl, n-C14:1) → Phosphatidylglycerol (ditetradec-7-enoyl, n-C14:1) + hydrogenphosphate  (cytosol)
   Genes: SEEE1427_RS09790 or SEEE1427_RS14590

47. Phosphatidylserine syntase (n-C14:1), EC 2.7.8.8
   CDP-1,2-ditetradec-7-enoylglycerol + L-serine → CMP + proton + phosphatidylserine (ditetradec-7-enoyl, n-C14:1)  (cytosol)
   Genes: SEEE1427_RS20865

48. Phosphatidylserine decarboxylase (n-C14:1), EC 4.1.1.65
   proton + phosphatidylserine (ditetradec-7-enoyl, n-C14:1) → Carbon dioxide + phosphatidylethanolamine (ditetradec-7-enoyl, n-C14:1)  (cytosol)
   Genes: SEEE1427_RS06500

49. Lysophospholipase L1 (2-acylglycerophosphotidate, n-C14:1), EC 3.1.1.5
   1-tetradec-7-enoyl-sn-glycerol 3-phosphate + Water → Glycerol 3-phosphate + proton + tetradecenoate (n-C14:1)  (cytosol)
   Genes: SEEE1427_RS04615

50. glycerol-3-phosphate acyltransferase (C16:0), EC 2.3.1.15
   Glycerol 3-phosphate + Palmitoyl-ACP (n-C16:0ACP) → 1-hexadecanoyl-sn-glycerol 3-phosphate + acyl carrier protein  (cytosol)
   Genes: SEEE1427_RS05920 or (SEEE1427_RS17390 and SEEE1427_RS00925)

51. palmitoyl-1-acylglycerol-3-phosphate O-acyltransferase, EC 2.3.1.51
   1-hexadecanoyl-sn-glycerol 3-phosphate + Palmitoyl-CoA (n-C16:0CoA) → Coenzyme A + 1,2-dihexadecanoyl-sn-glycerol 3-phosphate  (cytosol)
   Genes: SEEE1427_RS00755

52. CDP-diacylglycerol synthetase (n-C16:0), EC 2.7.7.41
   CTP + proton + 1,2-dihexadecanoyl-sn-glycerol 3-phosphate → CDP-1,2-dihexadecanoylglycerol + Diphosphate  (cytosol)
   Genes: SEEE1427_RS08880

53. CDP-Diacylglycerol pyrophostatase (n-C16:0), EC 3.6.1.26
   CDP-1,2-dihexadecanoylglycerol + Water → CMP + 2 proton + 1,2-dihexadecanoyl-sn-glycerol 3-phosphate  (cytosol)
   Genes: SEEE1427_RS05145

54. Phosphatidylglycerol synthase (n-C16:0), EC 2.7.8.5
   CDP-1,2-dihexadecanoylglycerol + Glycerol 3-phosphate → CMP + proton + Phosphatidylglycerophosphate (dihexadecanoyl, n-C16:0)  (cytosol)
   Genes: SEEE1427_RS13240

55. phosphatidylglycerol phosphate phosphatase (n-C16:0), EC 3.1.3.27
   Water + Phosphatidylglycerophosphate (dihexadecanoyl, n-C16:0) → Phosphatidylglycerol (dihexadecanoyl, n-C16:0) + hydrogenphosphate  (cytosol)
   Genes: SEEE1427_RS09790 or SEEE1427_RS14590

56. Phosphatidylserine syntase (n-C16:0), EC 2.7.8.8
   CDP-1,2-dihexadecanoylglycerol + L-serine → CMP + proton + phosphatidylserine (dihexadecanoyl, n-C16:0)  (cytosol)
   Genes: SEEE1427_RS20865

57. Phosphatidylserine decarboxylase (n-C16:0), EC 4.1.1.65
   proton + phosphatidylserine (dihexadecanoyl, n-C16:0) → Carbon dioxide + phosphatidylethanolamine (dihexadecanoyl, n-C16:0)  (cytosol)
   Genes: SEEE1427_RS06500

58. 1-hexadecanoyl-sn-glycerol 3-phosphate O-acyltransferase (n-C16:0), EC 2.3.1.51
   1-hexadecanoyl-sn-glycerol 3-phosphate + Palmitoyl-ACP (n-C16:0ACP) → acyl carrier protein + 1,2-dihexadecanoyl-sn-glycerol 3-phosphate  (cytosol)
   Genes: SEEE1427_RS00755

59. Lysophospholipase L1 (2-acylglycerophosphotidate, n-C16:0), EC 3.1.1.5
   1-hexadecanoyl-sn-glycerol 3-phosphate + Water → Glycerol 3-phosphate + proton + Hexadecanoate (n-C16:0)  (cytosol)
   Genes: SEEE1427_RS04615

60. glycerol-3-phosphate acyltransferase (C16:1), EC 2.3.1.15
   Glycerol 3-phosphate + cis-hexadec-9-enoyl-[acyl-carrier protein] (n-C16:1) → 1-hexadec-9-enoyl-sn-glycerol 3-phosphate + acyl carrier protein  (cytosol)
   Genes: SEEE1427_RS05920 or (SEEE1427_RS00925 and SEEE1427_RS17390)

61. 1-hexadec-7-enoyl-sn-glycerol 3-phosphate O-acyltransferase (n-C16:1), EC 2.3.1.51
   1-hexadec-9-enoyl-sn-glycerol 3-phosphate + cis-hexadec-9-enoyl-[acyl-carrier protein] (n-C16:1) → acyl carrier protein + 1,2-dihexadec-9-enoyl-sn-glycerol 3-phosphate  (cytosol)
   Genes: SEEE1427_RS00755

62. CDP-diacylglycerol synthetase (n-C16:1), EC 2.7.7.41
   CTP + proton + 1,2-dihexadec-9-enoyl-sn-glycerol 3-phosphate → CDP-1,2-dihexadec-9-enoylglycerol + Diphosphate  (cytosol)
   Genes: SEEE1427_RS08880

63. CDP-Diacylglycerol pyrophostatase (n-C16:1), EC 3.6.1.26
   CDP-1,2-dihexadec-9-enoylglycerol + Water → CMP + 2 proton + 1,2-dihexadec-9-enoyl-sn-glycerol 3-phosphate  (cytosol)
   Genes: SEEE1427_RS05145

64. Phosphatidylglycerol synthase (n-C16:1), EC 2.7.8.5
   CDP-1,2-dihexadec-9-enoylglycerol + Glycerol 3-phosphate → CMP + proton + Phosphatidylglycerophosphate (dihexadec-9-enoyl, n-C16:1)  (cytosol)
   Genes: SEEE1427_RS13240

65. phosphatidylglycerol phosphate phosphatase (n-C16:1), EC 3.1.3.27
   Water + Phosphatidylglycerophosphate (dihexadec-9-enoyl, n-C16:1) → Phosphatidylglycerol (dihexadec-9-enoyl, n-C16:1) + hydrogenphosphate  (cytosol)
   Genes: SEEE1427_RS09790 or SEEE1427_RS14590

66. Phosphatidylserine syntase (n-C16:1), EC 2.7.8.8
   CDP-1,2-dihexadec-9-enoylglycerol + L-serine → CMP + proton + phosphatidylserine (dihexadec-9-enoyl, n-C16:1)  (cytosol)
   Genes: SEEE1427_RS20865

67. Phosphatidylserine decarboxylase (n-C16:1), EC 4.1.1.65
   proton + phosphatidylserine (dihexadec-9-enoyl, n-C16:1) → Carbon dioxide + phosphatidylethanolamine (dihexadec-9enoyl, n-C16:1)  (cytosol)
   Genes: SEEE1427_RS06500

68. Lysophospholipase L1 (2-acylglycerophosphotidate, n-C16:1), EC 3.1.1.5
   1-hexadec-9-enoyl-sn-glycerol 3-phosphate + Water → Glycerol 3-phosphate + proton + Hexadecenoate (n-C16:1)  (cytosol)
   Genes: SEEE1427_RS04615

69. glycerol-3-phosphate acyltransferase (C18:0), EC 2.3.1.15
   Glycerol 3-phosphate + Octadecanoyl-ACP (n-C18:0ACP) → 1-octadecanoyl-sn-glycerol 3-phosphate + acyl carrier protein  (cytosol)
   Genes: SEEE1427_RS05920 or (SEEE1427_RS17390 and SEEE1427_RS00925)

70. stearoyl-1-acylglycerol-3-phosphate O-acyltransferase, EC 2.3.1.51
   1-octadecanoyl-sn-glycerol 3-phosphate + Stearoyl-CoA (n-C18:0CoA) → Coenzyme A + 1,2-dioctadecanoyl-sn-glycerol 3-phosphate  (cytosol)
   Genes: SEEE1427_RS00755

71. CDP-diacylglycerol synthetase (n-C18:0), EC 2.7.7.41
   CTP + proton + 1,2-dioctadecanoyl-sn-glycerol 3-phosphate → CDP-1,2-dioctadecanoylglycerol + Diphosphate  (cytosol)
   Genes: SEEE1427_RS08880

72. CDP-Diacylglycerol pyrophostatase (n-C18:0), EC 3.6.1.26
   CDP-1,2-dioctadecanoylglycerol + Water → CMP + 2 proton + 1,2-dioctadecanoyl-sn-glycerol 3-phosphate  (cytosol)
   Genes: SEEE1427_RS05145

73. Phosphatidylglycerol synthase (n-C18:0), EC 2.7.8.5
   CDP-1,2-dioctadecanoylglycerol + Glycerol 3-phosphate → CMP + proton + Phosphatidylglycerophosphate (dioctadecanoyl, n-C18:0)  (cytosol)
   Genes: SEEE1427_RS13240

74. phosphatidylglycerol phosphate phosphatase (n-C18:0), EC 3.1.3.27
   Water + Phosphatidylglycerophosphate (dioctadecanoyl, n-C18:0) → Phosphatidylglycerol (dioctadecanoyl, n-C18:0) + hydrogenphosphate  (cytosol)
   Genes: SEEE1427_RS09790 or SEEE1427_RS14590

75. Phosphatidylserine syntase (n-C18:0), EC 2.7.8.8
   CDP-1,2-dioctadecanoylglycerol + L-serine → CMP + proton + phosphatidylserine (dioctadecanoyl, n-C18:0)  (cytosol)
   Genes: SEEE1427_RS20865

76. Phosphatidylserine decarboxylase (n-C18:0), EC 4.1.1.65
   proton + phosphatidylserine (dioctadecanoyl, n-C18:0) → Carbon dioxide + phosphatidylethanolamine (dioctadecanoyl, n-C18:0)  (cytosol)
   Genes: SEEE1427_RS06500

77. 1-octadecanoyl-sn-glycerol 3-phosphate O-acyltransferase (n-C18:0), EC 2.3.1.51
   1-octadecanoyl-sn-glycerol 3-phosphate + Octadecanoyl-ACP (n-C18:0ACP) → acyl carrier protein + 1,2-dioctadecanoyl-sn-glycerol 3-phosphate  (cytosol)
   Genes: SEEE1427_RS00755

78. Lysophospholipase L1 (2-acylglycerophosphotidate, n-C18:0), EC 3.1.1.5
   1-octadecanoyl-sn-glycerol 3-phosphate + Water → Glycerol 3-phosphate + proton + octadecanoate (n-C18:0)  (cytosol)
   Genes: SEEE1427_RS04615

79. glycerol-3-phosphate acyltransferase (C18:1), EC 2.3.1.15
   Glycerol 3-phosphate + cis-octadec-11-enoyl-[acyl-carrier protein] (n-C18:1) → 1-octadec-11-enoyl-sn-glycerol 3-phosphate + acyl carrier protein  (cytosol)
   Genes: SEEE1427_RS05920 or (SEEE1427_RS00925 and SEEE1427_RS17390)

80. 1-octadec-7-enoyl-sn-glycerol 3-phosphate O-acyltransferase (n-C18:1), EC 2.3.1.51
   1-octadec-11-enoyl-sn-glycerol 3-phosphate + cis-octadec-11-enoyl-[acyl-carrier protein] (n-C18:1) → acyl carrier protein + 1,2-dioctadec-11-enoyl-sn-glycerol 3-phosphate  (cytosol)
   Genes: SEEE1427_RS00755

81. CDP-diacylglycerol synthetase (n-C18:1), EC 2.7.7.41
   CTP + proton + 1,2-dioctadec-11-enoyl-sn-glycerol 3-phosphate → CDP-1,2-dioctadec-11-enoylglycerol + Diphosphate  (cytosol)
   Genes: SEEE1427_RS08880

82. CDP-Diacylglycerol pyrophostatase (n-C18:1), EC 3.6.1.26
   CDP-1,2-dioctadec-11-enoylglycerol + Water → CMP + 2 proton + 1,2-dioctadec-11-enoyl-sn-glycerol 3-phosphate  (cytosol)
   Genes: SEEE1427_RS05145

83. Phosphatidylglycerol synthase (n-C18:1), EC 2.7.8.5
   CDP-1,2-dioctadec-11-enoylglycerol + Glycerol 3-phosphate → CMP + proton + Phosphatidylglycerophosphate (dioctadec-11-enoyl, n-C18:1)  (cytosol)
   Genes: SEEE1427_RS13240

84. phosphatidylglycerol phosphate phosphatase (n-C18:1), EC 3.1.3.27
   Water + Phosphatidylglycerophosphate (dioctadec-11-enoyl, n-C18:1) → Phosphatidylglycerol (dioctadec-11-enoyl, n-C18:1) + hydrogenphosphate  (cytosol)
   Genes: SEEE1427_RS09790 or SEEE1427_RS14590

85. Phosphatidylserine syntase (n-C18:1), EC 2.7.8.8
   CDP-1,2-dioctadec-11-enoylglycerol + L-serine → CMP + proton + phosphatidylserine (dioctadec-11-enoyl, n-C18:1)  (cytosol)
   Genes: SEEE1427_RS20865

86. Phosphatidylserine decarboxylase (n-C18:1), EC 4.1.1.65
   proton + phosphatidylserine (dioctadec-11-enoyl, n-C18:1) → Carbon dioxide + phosphatidylethanolamine (dioctadec-11-enoyl, n-C18:1)  (cytosol)
   Genes: SEEE1427_RS06500

87. Lysophospholipase L1 (2-acylglycerophosphotidate, n-C18:1), EC 3.1.1.5
   1-octadec-11-enoyl-sn-glycerol 3-phosphate + Water → Glycerol 3-phosphate + proton + octadecenoate (n-C18:1)  (cytosol)
   Genes: SEEE1427_RS04615

88. anteisopentadecanoyl-glycerol-3-phosphate O-acyltransferase, EC 2.3.1.15
   fa4coa,Anteiso-C15:0 CoA Anteisopentadecanoyl-CoA + Glycerol 3-phosphate + proton → 1-anteisopentadecanoyl-sn-glycerol 3-phosphate (12-methyl-tetradecanoyl, anteiso-C15) + Coenzyme A  (cytosol)
   Genes: SEEE1427_RS05920 or (SEEE1427_RS00925 and SEEE1427_RS17390)

89. anteisopentadecanoyl-1-acylglycerol-3-phosphate O-acyltransferase, EC 2.3.1.51
   1-anteisopentadecanoyl-sn-glycerol 3-phosphate (12-methyl-tetradecanoyl, anteiso-C15) + fa4coa,Anteiso-C15:0 CoA Anteisopentadecanoyl-CoA → Coenzyme A + proton + 1,2-dianteisopentadecanoyl-sn-glycerol 3-phosphate (12-methyl-tetradecanoyl, anteiso-C15)  (cytosol)
   Genes: SEEE1427_RS00755

90. anteisopentadecanoyl-phosphatidate cytidylyltransferase, EC 2.7.7.41
   CTP + proton + 1,2-dianteisopentadecanoyl-sn-glycerol 3-phosphate (12-methyl-tetradecanoyl, anteiso-C15) → CDP-1,2-dianteisopentadecanoylglycerol (12-methyl-tetradecanoyl, anteiso-C15) + Diphosphate  (cytosol)
   Genes: SEEE1427_RS08880

91. anteisopentadecanoyl-CDPdiacylglycerolsn-glycerol-3-phosphate 3-phosphatidyltransferase, EC 2.7.8.5
   CDP-1,2-dianteisopentadecanoylglycerol (12-methyl-tetradecanoyl, anteiso-C15) + Glycerol 3-phosphate → CMP + proton + Phosphatidylglycerophosphate (12-methyl-tetradecanoyl, anteiso-C15)  (cytosol)
   Genes: SEEE1427_RS13240

92. anteisopentadecanoyl-Phosphatidylglycerophosphate phosphohydrolase, EC 3.1.3.27
   Water + Phosphatidylglycerophosphate (12-methyl-tetradecanoyl, anteiso-C15) → Phosphatidylglycerol (12-methyl-tetradecanoyl, anteiso-C15) + hydrogenphosphate  (cytosol)
   Genes: SEEE1427_RS09790 or SEEE1427_RS14590

93. anteisopentadecanoyl-CDPdiacylglycerol-serine O-phosphatidyltransferase, EC 2.7.8.8
   CDP-1,2-dianteisopentadecanoylglycerol (12-methyl-tetradecanoyl, anteiso-C15) + L-serine → CMP + proton + Phosphatidylserine (12-methyl-tetradecanoyl, anteiso-C15)  (cytosol)
   Genes: SEEE1427_RS20865

94. anteisopentadecanoyl-phosphatidylserine decarboxylase, EC 4.1.1.65
   proton + Phosphatidylserine (12-methyl-tetradecanoyl, anteiso-C15) → Carbon dioxide + Phosphatidylethanolamine (12-methyl-tetradecanoyl, anteiso-C15)  (cytosol)
   Genes: SEEE1427_RS06500

95. anteisoheptadecanoyl-glycerol-3-phosphate O-acyltransferase, EC 2.3.1.15
   fa12coa,Anteiso-C17:0 CoA Anteisoheptadecanoyl-CoA + Glycerol 3-phosphate → 1-anteisoheptadecanoyl-sn-glycerol 3-phosphate (14-methyl-hexadecanoyl, anteiso-C17) + Coenzyme A  (cytosol)
   Genes: SEEE1427_RS05920 or (SEEE1427_RS17390 and SEEE1427_RS00925)

96. anteisoheptadecanoyl-1-acylglycerol-3-phosphate O-acyltransferase, EC 2.3.1.51
   1-anteisoheptadecanoyl-sn-glycerol 3-phosphate (14-methyl-hexadecanoyl, anteiso-C17) + fa12coa,Anteiso-C17:0 CoA Anteisoheptadecanoyl-CoA → Coenzyme A + 1,2-dianteisoheptadecanoyl-sn-glycerol 3-phosphate (14-methyl-hexadecanoyl, anteiso-C17)  (cytosol)
   Genes: SEEE1427_RS00755

97. anteisoheptadecanoyl-phosphatidate cytidylyltransferase, EC 2.7.7.41
   CTP + proton + 1,2-dianteisoheptadecanoyl-sn-glycerol 3-phosphate (14-methyl-hexadecanoyl, anteiso-C17) → CDP-1,2-dianteisoheptadecanoylglycerol (14-methyl-hexadecanoyl, anteiso-C17) + Diphosphate  (cytosol)
   Genes: SEEE1427_RS08880

98. anteisoheptadecanoyl-CDPdiacylglycerolsn-glycerol-3-phosphate 3-phosphatidyltransferase, EC 2.7.8.5
   CDP-1,2-dianteisoheptadecanoylglycerol (14-methyl-hexadecanoyl, anteiso-C17) + Glycerol 3-phosphate → CMP + proton + Phosphatidylglycerophosphate (14-methyl-hexadecanoyl, anteiso-C17)  (cytosol)
   Genes: SEEE1427_RS13240